Arginine and proline metabolism in an organism or community that the file does not name
Subsystem of bin15.fa_assembly.RAST.mdl (vicru93/Community-scale-metabolic-modelling-in-AD), a genome-scale metabolic model of an organism or community that the file does not name. It holds 12 reactions and 8 genes.
The model file names no subsystems; reactions are grouped by the subsystem or pathway that their identifiers have in BiGG, VMH, KEGG or MetaCyc, so a group may be only a fragment of its pathway.

- NADP + L-Proline <=> NADPH + 2 H+ + 1-Pyrroline-5-carboxylate in the cytosol. L-Proline:NADP+ 5-oxidoreductase (EC 1.5.1.2), encoded by bin15.fa_assembly.RAST.CDS.802 and bin15.fa_assembly.RAST.CDS.802_mRNA. Rhea 14107, 14112; KEGG R01251; MetaNetX MNXR139030, MNXR102302.
- NAD + L-Proline <=> NADH + 2 H+ + 1-Pyrroline-5-carboxylate in the cytosol. L-Proline:NAD+ 5-oxidoreductase (EC 1.5.1.2), encoded by bin15.fa_assembly.RAST.CDS.802 and bin15.fa_assembly.RAST.CDS.802_mRNA. Rhea 14108; KEGG R01248; MetaNetX MNXR102303, MNXR139029.
- 2-Oxoglutarate + Ornithine <=> L-Glutamate + L-Glutamate5-semialdehyde in the cytosol. L-Ornithine:2-oxo-acid aminotransferase (EC 2.6.1.13), encoded by bin15.fa_assembly.RAST.CDS.390 and bin15.fa_assembly.RAST.CDS.390_mRNA. Rhea 25163; KEGG R00667; MetaNetX MNXR102220.
- Acetyl-CoA + L-Glutamate => CoA + H+ + N-Acetyl-L-glutamate in the cytosol. Acetyl-CoA:L-glutamate N-acetyltransferase (EC 2.3.1.1), encoded by bin15.fa_assembly.RAST.CDS.786_mRNA and bin15.fa_assembly.RAST.CDS.786. Rhea 24295; KEGG R00259; MetaNetX MNXR95259.
- ATP + L-Glutamate => L-Glutamyl 5-phosphate + ADP in the cytosol. ATP:L-glutamate 5-phosphotransferase (EC 2.7.2.11), no gene assigned. Rhea 14878, 14880; KEGG R00239; MetaNetX MNXR100277.
- NADPH + H+ + L-Glutamyl 5-phosphate => NADP + Phosphate + L-Glutamate5-semialdehyde in the cytosol. L-glutamate-5-semialdehyde:NADP+ 5-oxidoreductase (phosphorylating) (EC 1.2.1.41), no gene assigned. Rhea 19543, 19544; KEGG R03313; MetaNetX MNXR99896.
- H2O + NAD + L-Glutamate5-semialdehyde => NADH + L-Glutamate + 2 H+ in the cytosol. L-Glutamate 5-semialdehyde:NAD+ oxidoreductase (EC 1.5.1.12, 1.2.1.88), encoded by (bin15.fa_assembly.RAST.CDS.392_mRNA and bin15.fa_assembly.RAST.CDS.392) or bin15.fa_assembly.RAST.CDS.392. Rhea 30236, 30238; KEGG R00245; MetaNetX MNXR103352.
- L-Glutamate5-semialdehyde => H2O + H+ + 1-Pyrroline-5-carboxylate in the cytosol. L-glutamate 5-semialdehyde dehydratase (spontaneous), no gene assigned. Rhea 28237; KEGG R03314; MetaNetX MNXR139188, MNXR99897.
- Phosphocreatine => Phosphate + Creatinine in the cytosol. rxn05129, no gene assigned. KEGG R07420; MetaNetX MNXR111061.
- Ornithine + H+ => CO2 + Putrescine in the cytosol. L-ornithine carboxy-lyase (putrescine-forming) (EC 4.1.1.17), no gene assigned. Rhea 22967, 22965; KEGG R00670; MetaNetX MNXR102209.
- GABA + Urea => 4-Guanidinobutanoate + H2O in the cytosol. 4-Guanidinobutanoate amidinohydrolase (EC 3.5.3.7), no gene assigned. Rhea 19504, 19502; KEGG R01990; MetaNetX MNXR100467.
- Ornithine + 4-Guanidinobutanoate => L-Arginine + GABA in the cytosol. L-Arginine:4-aminobutanoate amidinotransferase (EC 2.1.4.1), no gene assigned. KEGG R01989; MetaNetX MNXR107262.